One subsystem of Gut microbiome atlas model msp_0045, a genome-scale metabolic model of Ruminococcus bromii 2 (metagenomic species pangenome msp_0045): 3 reactions.
The model file names no subsystems; reactions are grouped by the subsystem or pathway that their identifiers have in BiGG, VMH, KEGG or MetaCyc, so a group may be only a fragment of its pathway.

- L-Glutamate <=> D-Glutamate in the cytosol. L-Glutamate racemase (EC 5.1.1.3), no gene assigned.
- ATP + D-Glutamate + UDP-N-acetylmuramoyl-L-alanine => ADP + Phosphate + H+ + UDP-N-acetylmuramoyl-L-alanyl-D-glutamate in the cytosol. UDP-N-acetylmuramoyl-L-alanine:D-glutamate ligase(ADP-forming) (EC 6.3.2.9), no gene assigned.
- ATP + L-Alanine + UDP-MurNAc => ADP + Phosphate + H+ + UDP-N-acetylmuramoyl-L-alanine in the cytosol. UDP-N-acetylmuramate:L-alanine ligase (ADP-forming) (EC 6.3.2.8), no gene assigned.

Subsystem: D-Glutamine and D-glutamate metabolism